One subsystem of PS (uditakankananonononono/mega27-02-virtual-cell), a genome-scale metabolic model of an organism or community that the file does not name: 3 reactions and 1 gene.
The model file names no subsystems; reactions are grouped by the subsystem or pathway that their identifiers have in BiGG, VMH, KEGG or MetaCyc, so a group may be only a fragment of its pathway.

reaction | equation | compartment | EC | gene rule | PMID
Arbutin 6-phosphate glucohydrolase | Arbutin 6-phosphate + H2O => Beta D glucose 6 phosphate + Hydroquinone | cytosol | - | - | -
N-acetyl-D-mannosamine kinase | N-Acetyl-D-mannosamine + ATP => N-Acetyl-D-mannosamine 6-phosphate + ADP + H+ | cytosol | - | Dsui_0701 | -
Catechol oxygen 2 3-oxidoreductasedecyclizing | Catechol + O2 => 2-Hydroxymuconate semialdehyde | cytosol | - | - | -

Subsystem: Carbohydrate Metabolism